AGORA2 Lactobacillus brevis DSM 20054: Pyrimidine catabolism
Organism: Lactobacillus brevis DSM 20054
16 reactions and 12 genes.
Reactions are grouped by the subsystem they have in other AGORA2 strains.

1. ATP:2-deoxy-5-hydroxymethylcytidine-5-diphosphate phosphotransferase
   2-Deoxy-5-hydroxymethylcytidine-5-diphosphate + ATP ⇌ 2-Deoxy-5-hydroxymethylcytidine-5-triphosphate + ADP  (cytoplasm)
   Genes: FC61_RS01290

2. Cytosine Deaminase, EC 3.5.4.1
   cytosine + H2O + H+ → Ammonium + uracil  (cytoplasm)
   Genes: FC61_RS05255
   Rhea 20608; KEGG R00974; MetaNetX MNXR96927

3. Pyrimidine-Nucleoside Phosphorylase (Uracil), EC 2.4.2.2, 2.4.2.3
   phosphate + Uridine ⇌ alpha-D-Ribose 1-phosphate + uracil  (cytoplasm)
   Genes: FC61_RS03520
   Rhea 24391; KEGG R01876; MetaNetX MNXR103377

4. pyrimidine nucleoside phosphorylase cytosine, EC 2.4.2.2
   cytosine + alpha-D-Ribose 1-phosphate ⇌ Cytidine + phosphate  (cytoplasm)
   Genes: FC61_RS03520
   MetaNetX MNXR4547

5. Cytidine Deaminase, EC 3.5.4.5
   Cytidine + H2O + H+ → Ammonium + Uridine  (cytoplasm)
   Genes: FC61_RS09020
   Rhea 16072; KEGG R01878; MetaNetX MNXR97039

6. dCMP deaminase irreversible
   dCMP + H2O + H+ → dUMP + Ammonium  (cytoplasm)
   Genes: FC61_RS01135

7. 5-Nucleotidase (dUMP), EC 3.1.3.5, 3.1.3.89
   dUMP + H2O → Deoxyuridine + phosphate  (cytoplasm)
   Genes: FC61_RS06055 or FC61_RS11560 or FC61_RS10625 or FC61_RS10635
   Rhea 29358; KEGG R02102; MetaNetX MNXR102028

8. DUTP Diphosphatase, EC 3.6.1.-, 3.6.1.23, 3.6.1.9
   dUTP + H2O → dUMP + H+ + Diphosphate  (cytoplasm)
   Genes: FC61_RS10005
   Rhea 10251; KEGG R02100; MetaNetX MNXR97822

9. 5-Methylcytosine aminohydrolase, EC 3.5.4.1
   5-Methylcytosine + H2O + H+ → Ammonium + Thymine  (cytoplasm)
   Genes: FC61_RS05255
   MetaNetX MNXR83288

10. Thymidine Phosphorylase, EC 2.4.2.2, 2.4.2.4
   phosphate + Thymidine ⇌ 2-Deoxy-D-ribose 1-phosphate + Thymine  (cytoplasm)
   Genes: FC61_RS03520
   KEGG R01570; MetaNetX MNXR104887

11. 5-Nucleotidase (dCMP), EC 3.1.3.5, 3.1.3.89
   dCMP + H2O → Deoxycytidine + phosphate  (cytoplasm)
   Genes: FC61_RS06055 or FC61_RS10350 or FC61_RS10635 or FC61_RS10625 or FC61_RS11560
   Rhea 29366; KEGG R01664; MetaNetX MNXR102033

12. Deoxycytidine Deaminase, EC 3.5.4.5
   Deoxycytidine + H2O + H+ → Deoxyuridine + Ammonium  (cytoplasm)
   Genes: FC61_RS09020
   Rhea 13436; KEGG R02485; MetaNetX MNXR97207

13. 5-Nucleotidase (CMP), EC 3.1.3.5, 3.1.3.91
   CMP + H2O → Cytidine + phosphate  (cytoplasm)
   Genes: FC61_RS06055 or FC61_RS11560 or FC61_RS10625 or FC61_RS10635
   Rhea 29370; KEGG R00511; MetaNetX MNXR102034

14. 5-Nucleotidase (dTMP), EC 3.1.3.35, 3.1.3.5, 3.1.3.89
   dTMP + H2O → phosphate + Thymidine  (cytoplasm)
   Genes: FC61_RS06055 or FC61_RS10635 or FC61_RS11560 or FC61_RS10625
   Rhea 11083; KEGG R01569; MetaNetX MNXR102035

15. P1,P4-Bis(5-nucleosyl)-tetraphosphate nucleotidohydrolase, EC 3.6.1.17
   H2O + P1,P4-Bis(5-uridyl) tetraphosphate; UppppU ⇌ 2 H+ + UMP + UTP  (cytoplasm)
   Genes: FC61_RS02250
   MetaNetX MNXR73713

16. 5-Nucleotidase (UMP), EC 3.1.3.5
   H2O + UMP → phosphate + Uridine  (cytoplasm)
   Genes: FC61_RS06055 or FC61_RS10635 or FC61_RS11560 or FC61_RS10625
   Rhea 29362; KEGG R00963; MetaNetX MNXR102032

Genes: FC61_RS01290, FC61_RS05255, FC61_RS09020, FC61_RS01135, FC61_RS10005, FC61_RS06055, FC61_RS11560, FC61_RS10625, FC61_RS10635, FC61_RS10350, FC61_RS03520, FC61_RS02250